Cardiolipin Biosynthesis CL(15:0/15:0/20:4(5Z,8Z,11Z,14Z)/20:4(5Z,8Z,11Z,14Z)) (SMP0097759, PW098782)

Organism: Drosophila melanogaster
Category: Metabolite Pathway / Metabolic

Summary
Cardiolipin (CL) is an important component of the inner mitochondrial membrane where it constitutes about 20% of the total lipid composition. It is essential for the optimal function of numerous enzymes that are involved in mitochondrial energy metabolism (Wikipedia). Cardiolipin biosynthesis occurs mainly in the mitochondria, but there also exists an alternative synthesis route for CDP-diacylglycerol that takes place in the endoplasmic reticulum. This second route may supplement this pathway. All membrane-localized enzymes are coloured dark green in the image. First, dihydroxyacetone phosphate (or glycerone phosphate) from glycolysis is used by the cytosolic enzyme glycerol-3-phosphate dehydrogenase [NAD(+)] to synthesize sn-glycerol 3-phosphate. Second, the mitochondrial outer membrane enzyme glycerol-3-phosphate acyltransferase esterifies an acyl-group to the sn-1 position of sn-glycerol 3-phosphate to form 1-acyl-sn-glycerol 3-phosphate (lysophosphatidic acid or LPA). Third, the enzyme 1-acyl-sn-glycerol-3-phosphate acyltransferase converts LPA into phosphatidic acid (PA or 1,2-diacyl-sn-glycerol 3-phosphate) by esterifying an acyl-group to the sn-2 position of the glycerol backbone. PA is then transferred to the inner mitochondrial membrane to continue cardiolipin synthesis. Fourth, magnesium-dependent phosphatidate cytidylyltransferase catalyzes the conversion of PA into CDP-diacylglycerol. Fifth, CDP-diacylglycerol--glycerol-3-phosphate 3-phosphatidyltransferase synthesizes phosphatidylglycerophosphate (PGP). Sixth, phosphatidylglycerophosphatase and protein-tyrosine phosphatase dephosphorylates PGP to form phosphatidylglycerol (PG). Last, cardiolipin synthase catalyzes the synthesis of cardiolipin by transferring a phosphatidyl group from a second CDP-diacylglycerol to PG. It requires a divalent metal cation cofactor.

Reactions
1. NADH + Dihydroxyacetone phosphate + Hydrogen Ion => NAD + Glycerol 3-phosphate; catalyst: Glycerol-3-phosphate dehydrogenase [NAD(+)], cytoplasmic (Gpdh)
2. Pentadecanoyl-CoA + Glycerol 3-phosphate => Coenzyme A + LPA(15:0/0:0); catalyst: BcDNA.GH07066 (mino)
3. Pentadecanoyl-CoA + LPA(15:0/0:0) => Coenzyme A + PA(15:0/15:0); catalyst: 1-acyl-sn-glycerol-3-phosphate acyltransferase (Agpat1)
4. Transport: PA(15:0/15:0) [Mitochondrial Outer Membrane] => PA(15:0/15:0) [Mitochondrial Inner Membrane]
5. Cytidine triphosphate + PA(15:0/15:0) => CDP-DG(15:0/15:0) + Pyrophosphate; catalyst: Phosphatidate cytidylyltransferase (CdsA-RA); EC 2.7.7.41
6. CDP-DG(15:0/15:0) + Glycerol 3-phosphate => Cytidine monophosphate + PGP(15:0/15:0); catalyst: CDP-diacylglycerol--glycerol-3-phosphate 3-phosphatidyltransferase (PL D); EC 2.7.8.5
7. Water + PGP(15:0/15:0) => PG(15:0/15:0) + Phosphate; catalyst: Phosphatidylglycerophosphatase and protein-tyrosine phosphatase 1 (PTPMT1)
8. PG(15:0/15:0) + CDP-DG(20:4(5Z,8Z,11Z,14Z)/20:4(5Z,8Z,11Z,14Z)) => Cytidine monophosphate + CL(15:0/15:0/20:4(5Z,8Z,11Z,14Z)/20:4(5Z,8Z,11Z,14Z)); catalyst: Probable cardiolipin synthase (CMP-forming) (CLS)

Linked pathways
Glycolysis via Dihydroxyacetone phosphate

Proteins
Phosphatidate cytidylyltransferase (CdsA-RA, B6IDT4); BcDNA.GH07066 (mino, Q9Y137); 1-acyl-sn-glycerol-3-phosphate acyltransferase (Agpat1, Q9VYJ4); Glycerol-3-phosphate dehydrogenase [NAD(+)], cytoplasmic (Gpdh, Q9VML0); CDP-diacylglycerol--glycerol-3-phosphate 3-phosphatidyltransferase (PL D, Q9VE36); Phosphatidylglycerophosphatase and protein-tyrosine phosphatase 1 (PTPMT1, Q9VCI6); Probable cardiolipin synthase (CMP-forming) (CLS, Q9VBN4)

Metabolites
CDP-DG(15:0/15:0); CDP-DG(20:4(5Z,8Z,11Z,14Z)/20:4(5Z,8Z,11Z,14Z)); CL(15:0/15:0/20:4(5Z,8Z,11Z,14Z)/20:4(5Z,8Z,11Z,14Z)); Coenzyme A; Cytidine monophosphate; Cytidine triphosphate; Dihydroxyacetone phosphate; Glycerol 3-phosphate; Hydrogen Ion; LPA(15:0/0:0); NAD; NADH; PA(15:0/15:0); PG(15:0/15:0); PGP(15:0/15:0); Pentadecanoyl-CoA; Phosphate; Pyrophosphate; Water

References
PMID 21676256, PMID 22409430, PMID 21985965, PMID 10731132, PMID 12537568, PMID 12537572